One subsystem of AGORA2 Salmonella enterica subsp enterica serovar Choleraesuis str, a genome-scale metabolic model of Salmonella enterica subsp enterica serovar Choleraesuis str, version 2.01: 15 reactions and 17 genes.

- D-ribulose 5-phosphate(2-) -> 3,4-dihydroxy-2-butanone 4-phosphate + Formate + H+ in the cytosol. 3,4-Dihydroxy-2-butanone-4-phosphate synthase (EC 4.1.99.12), encoded by 321314.9.3681_6.peg.
- 4-(1-D-Ribitylamino)-5-aminouracil + 3,4-dihydroxy-2-butanone 4-phosphate -> 6,7-Dimethyl-8-(1-D-ribityl)lumazine + 2 H2O + phosphate in the cytosol. riboflavin synthase (EC 2.5.1.9), encoded by 321314.9.739_8.peg.
- 2 6,7-Dimethyl-8-(1-D-ribityl)lumazine -> 4-(1-D-Ribitylamino)-5-aminouracil + Riboflavin in the cytosol. riboflavin synthase (EC 2.5.1.9), encoded by 321314.9.1817_10.peg.
- CTP + Riboflavin <-> CDP + FMN + H+ in the cytosol. CTP:riboflavin 5-phosphotransferase, encoded by WP_023237002.1.
- FMN + H2O -> phosphate + Riboflavin in the cytosol. Acid Phosphatase (FMN) (EC 3.1.3.2), encoded by WP_000217910.1 or WP_000985570.1.
- ATP + Riboflavin -> ADP + FMN + H+ in the cytosol. Riboflavin Kinase (EC 2.7.1.26), encoded by 321314.9.278_19_17.peg.
- ATP + FMN + H+ -> FAD + Diphosphate in the cytosol. FMN Adenylyltransferase (EC 2.7.7.2), encoded by 321314.9.278_19_17.peg.
- 2,5-Diamino-6-(ribosylamino)-4-(3H)-pyrimidinone 5-phosphate + H2O + H+ -> 5-Amino-6-(5-phosphoribosylamino)uracil + Ammonium in the cytosol. diaminohydroxyphosphoribosylaminopryrimidine deaminase (25drapp) (EC 3.5.4.26), encoded by 321314.9.738_2_5.peg.
- 5-Amino-6-(5-phosphoribosylamino)uracil + H+ + NADPH -> 5-Amino-6-(5-phosphoribitylamino)uracil + NADP+ in the cytosol. 5-amino-6-(5-phosphoribosylamino)uracil reductase (EC 1.1.1.193), encoded by 321314.9.738_2_5.peg.
- 5-Amino-6-(5-phosphoribitylamino)uracil + H2O -> 4-(1-D-Ribitylamino)-5-aminouracil + phosphate in the cytosol. pyrimidine phosphatase (EC 3.1.3.-), no gene assigned.
- 4 Fe2+ + 4 H+ + O2 -> 4 Fe3+ + 2 H2O in the cytosol. Ferroxidase (EC 1.16.3.1), encoded by SEEC0708_RS14970.
- GTP + 3 H2O -> 2,5-Diamino-6-hydroxy-4-(5-phosphoribosylamino)-pyrimidine + Formate + 2 H+ + Diphosphate in the cytosol. GTP cyclohydrolase II (EC 3.5.4.25), encoded by 321314.9.2115.peg.
- 2,5-Diamino-6-hydroxy-4-(5-phosphoribosylamino)-pyrimidine + H2O + H+ -> 5-Amino-6-(5-phosphoribosylamino)uracil + Ammonium in the cytosol. diaminohydroxyphosphoribosylaminopyrimidine deaminase (EC 3.5.4.26), encoded by SEEC0708_RS17245 and SEEC0708_RS17245.
- ATP + GTP -> AMP + Guanosine 3-diphosphate 5-triphosphate + H+ in the cytosol. GTP diphosphokinase (EC 2.7.6.5), encoded by SEEC0708_RS04475 or SEEC0708_RS00515.
- H2O + NMN -> phosphate + N-Ribosylnicotinamide in the cytosol. 5-Nucleotidase (dTMP) (EC 3.1.3.35, 3.1.3.5, 3.1.3.89), encoded by (SEEC0708_RS19310 or SEEC0708_RS21910 or SEEC0708_RS16860) or SEEC0708_RS21195.

Subsystem: Vitamin B2 metabolism